One subsystem of AGORA 1.03 Faecalibacterium prausnitzii SL3/3, a genome-scale metabolic model of Faecalibacterium prausnitzii SL3/3: 5 reactions and 5 genes.

reaction | equation | compartment | EC | gene rule | PMID
3, 4-Dihydroxyphenylethyleneglycol:NAD+ Oxidoreductase | 3,4-Dihydroxymandelaldehyde + H+ + NADH <-> 3,4-Dihydroxyphenylethyleneglycol + NAD+ | cytosol | 1.1.1.1 | g.2830.peg.725 or g.2830.peg.803 | -
Arogenate dehydrogenase (NAD+) | L-Arogenate + NAD+ <-> CO2 + NADH + L-tyrosine | cytosol | - | 657322.3.peg.941 | -
Tyrosine Transaminase | 2-Oxoglutarate + L-tyrosine <-> 3-(4-hydroxyphenyl)pyruvate + L-glutamate(1-) | cytosol | 2.6.1.1, 2.6.1.5, 2.6.1.57 | 657322.3.peg.1672 | -
prephenate dehydrogenase | NAD+ + Prephenate -> 3-(4-hydroxyphenyl)pyruvate + CO2 + NADH | cytosol | 1.3.1.12 | 657322.3.peg.941 | -
PrephenateNADP+ oxidoreductase(decarboxylating) | NADP+ + Prephenate -> 3-(4-hydroxyphenyl)pyruvate + CO2 + NADPH | cytosol | 1.3.1.13 | g.2830.peg.2125 | -

Subsystem: Tyrosine metabolism